alpha-Linolenic acid metabolism - Saccharolobus islandicus M.16.4
KEGG pathway sid00592
Organism: Saccharolobus islandicus M.16.4 (Prokaryotes > Archaea > Thermoproteota > Saccharolobus)
Genes are placed on KEGG's reference pathway by orthology. The organism may not use every step.
Class: Metabolism > Lipid metabolism

## Reactions
- 3-Oxo-OPC8-CoA => OPC6-CoA. OPC6-CoA + Acetyl-CoA <=> CoA + 3-Oxo-OPC8-CoA (R07891, EC 2.3.1.16). Catalysed by acetyl-CoA acyltransferase: M164_0305.
- 3-Oxo-OPC6-CoA => OPC4-CoA. OPC4-CoA + Acetyl-CoA <=> CoA + 3-Oxo-OPC6-CoA (R07895, EC 2.3.1.16). Catalysed by acetyl-CoA acyltransferase: M164_0305.
- 3-Oxo-OPC4-CoA => (+)-7-Isojasmonic acid CoA. (+)-7-Isojasmonic acid CoA + Acetyl-CoA <=> CoA + 3-Oxo-OPC4-CoA (R07899, EC 2.3.1.16). Catalysed by acetyl-CoA acyltransferase: M164_0305.
